Cardiolipin Biosynthesis CL(14:0/i-14:0/24:0/a-25:0) (PW204792)

Organism: Homo sapiens
Category: Metabolic

Summary
Cardiolipin (CL) is an important component of the inner mitochondrial membrane where it constitutes about 20% of the total lipid composition. It is essential for the optimal function of numerous enzymes that are involved in mitochondrial energy metabolism (Wikipedia). Cardiolipin biosynthesis occurs mainly in the mitochondria, but there also exists an alternative synthesis route for CDP-diacylglycerol that takes place in the endoplasmic reticulum. This second route may supplement this pathway. All membrane-localized enzymes are coloured dark green in the image. First, dihydroxyacetone phosphate (or glycerone phosphate) from glycolysis is used by the cytosolic enzyme glycerol-3-phosphate dehydrogenase [NAD(+)] to synthesize sn-glycerol 3-phosphate. Second, the mitochondrial outer membrane enzyme glycerol-3-phosphate acyltransferase esterifies an acyl-group to the sn-1 position of sn-glycerol 3-phosphate to form 1-acyl-sn-glycerol 3-phosphate (lysophosphatidic acid or LPA). Third, the enzyme 1-acyl-sn-glycerol-3-phosphate acyltransferase converts LPA into phosphatidic acid (PA or 1,2-diacyl-sn-glycerol 3-phosphate) by esterifying an acyl-group to the sn-2 position of the glycerol backbone. PA is then transferred to the inner mitochondrial membrane to continue cardiolipin synthesis. Fourth, magnesium-dependent phosphatidate cytidylyltransferase catalyzes the conversion of PA into CDP-diacylglycerol. Fifth, CDP-diacylglycerol--glycerol-3-phosphate 3-phosphatidyltransferase synthesizes phosphatidylglycerophosphate (PGP). Sixth, phosphatidylglycerophosphatase and protein-tyrosine phosphatase dephosphorylates PGP to form phosphatidylglycerol (PG). Last, cardiolipin synthase catalyzes the synthesis of cardiolipin by transferring a phosphatidyl group from a second CDP-diacylglycerol to PG. It requires a divalent metal cation cofactor.

References
PMID 16678169, PMID 21173190, PMID 22409430, PMID 18238778